# Cardiolipin Biosynthesis CL(i-12:0/14:0/i-15:0/i-21:0) (SMP0310265)

Organism: Mus musculus
Category: Metabolite Pathway / Metabolic

## Summary
Cardiolipin (CL) is an important component of the inner mitochondrial membrane where it constitutes about 20% of the total lipid composition. It is essential for the optimal function of numerous enzymes that are involved in mitochondrial energy metabolism (Wikipedia). Cardiolipin biosynthesis occurs mainly in the mitochondria, but there also exists an alternative synthesis route for CDP-diacylglycerol that takes place in the endoplasmic reticulum. This second route may supplement this pathway. All membrane-localized enzymes are coloured dark green in the image. First, dihydroxyacetone phosphate (or glycerone phosphate) from glycolysis is used by the cytosolic enzyme glycerol-3-phosphate dehydrogenase [NAD(+)] to synthesize sn-glycerol 3-phosphate. Second, the mitochondrial outer membrane enzyme glycerol-3-phosphate acyltransferase esterifies an acyl-group to the sn-1 position of sn-glycerol 3-phosphate to form 1-acyl-sn-glycerol 3-phosphate (lysophosphatidic acid or LPA). Third, the enzyme 1-acyl-sn-glycerol-3-phosphate acyltransferase converts LPA into phosphatidic acid (PA or 1,2-diacyl-sn-glycerol 3-phosphate) by esterifying an acyl-group to the sn-2 position of the glycerol backbone. PA is then transferred to the inner mitochondrial membrane to continue cardiolipin synthesis. Fourth, magnesium-dependent phosphatidate cytidylyltransferase catalyzes the conversion of PA into CDP-diacylglycerol. Fifth, CDP-diacylglycerol--glycerol-3-phosphate 3-phosphatidyltransferase synthesizes phosphatidylglycerophosphate (PGP). Sixth, phosphatidylglycerophosphatase and protein-tyrosine phosphatase dephosphorylates PGP to form phosphatidylglycerol (PG). Last, cardiolipin synthase catalyzes the synthesis of cardiolipin by transferring a phosphatidyl group from a second CDP-diacylglycerol to PG. It requires a divalent metal cation cofactor.

## Reactions among these elements
1. Dihydroxyacetone phosphate + NADH => Glycerol 3-phosphate + NAD; catalyst: Glycerol-3-phosphate dehydrogenase [NAD(+)], cytoplasmic (Gpd1)
2. Isododecanoyl-CoA + Glycerol 3-phosphate => Coenzyme A + LysoPA(i-12:0/0:0); catalyst: Glycerol-3-phosphate acyltransferase

## Proteins
Glycerol-3-phosphate dehydrogenase [NAD(+)], cytoplasmic (Gpd1, P13707); Glycerol-3-phosphate dehydrogenase [NAD(+)], cytoplasmic (Gpd1, Q5DTS5); 1-Acyl-sn-glycerol-3-phosphate acyltransferase epsilon (Agpat5, Q9D1E8); 1-acyl-sn-glycerol-3-phosphate acyltransferase epsilon (Agpat5, Q8CGN6); Phosphatidate cytidylyltransferase 2 (Cds2, Q99L43); Phosphatidate cytidylyltransferase 2 (Cds2, Q6NSU1); CDP-diacylglycerol--glycerol-3-phosphate 3-phosphatidyltransferase, mitochondrial (Pgs1, Q8BHF7); CDP-diacylglycerol--glycerol-3-phosphate 3-phosphatidyltransferase, mitochondrial (Pgs1, Q8R4R7); Phosphatidylglycerophosphatase and protein-tyrosine phosphatase 1 (Ptpmt1, Q66GT5); Phosphatidylglycerophosphatase and protein-tyrosine phosphatase 1 (Ptpmt1, Q9D622); Glycerol-3-phosphate acyltransferase; Cardiolipin synthase

## Genes in the diagram
Gpam, Crls1

## Metabolites
CDP-DG(i-15:0/i-21:0); Coenzyme A; Cytidine monophosphate; Cytidine triphosphate; Dihydroxyacetone phosphate; Glycerol 3-phosphate; Hydrogen Ion; Isododecanoyl-CoA; LysoPA(i-12:0/0:0); NAD; NADH; PG(16:0/16:0); Phosphate; Pyrophosphate; Tetradecanoyl-CoA ; Water

## References
PMID 3027100, PMID 3755721, PMID 3015943, PMID 1721057, PMID 16682971, PMID 16141072